1475-2859-12-118-s6 (pvilaca/metabolicmodels): Arginine and Proline Metabolism
Organism: an organism or community that the file does not name
18 reactions and 17 genes.

reaction | equation | compartment | EC | gene rule | PMID
acetylornithine transaminase | N2-Acetyl-L-ornithine + 2-Oxoglutarate ⇌ N-Acetyl-L-glutamate 5-semialdehyde + L-Glutamate | cytosol | 2.6.1.11 | CLJU_c21510 | -
N-acetyl-g-glutamyl-phosphate reductase | N-Acetyl-L-glutamate 5-semialdehyde + Nicotinamide adenine dinucleotide phosphate + Phosphate ⇌ N-Acetyl-L-glutamyl 5-phosphate + H+ + Nicotinamide adenine dinucleotide phosphate - reduced | cytosol | 1.2.1.38 | CLJU_c21540 | -
N-acetylglutamate synthase | Acetyl-CoA + L-Glutamate → N-Acetyl-L-glutamate + Coenzyme A + H+ | cytosol | 2.3.1.1 | CLJU_c21530 | -
acetylglutamate kinase | N-Acetyl-L-glutamate + ATP → N-Acetyl-L-glutamyl 5-phosphate + ADP | cytosol | 2.7.2.8 | CLJU_c21520 | -
ornithine transacetylase | N2-Acetyl-L-ornithine + L-Glutamate ⇌ N-Acetyl-L-glutamate + Ornithine | cytosol | 2.3.1.35 | CLJU_c21530 | -
ornithine carbamoyltransferase | Carbamoyl phosphate + Ornithine ⇌ L-Citrulline + H+ + Phosphate | cytosol | 2.1.3.3 | CLJU_c28010 or CLJU_c09280 or CLJU_c25230 or CLJU_c42560 | -
glutamate 5-kinase | ATP + L-Glutamate → ADP + L-Glutamate 5-phosphate | cytosol | 2.7.2.11 | CLJU_c05990 | -
glutamate-5-semialdehyde dehydrogenase | L-Glutamate 5-phosphate + H+ + Nicotinamide adenine dinucleotide phosphate - reduced → L-Glutamate 5-semialdehyde + Nicotinamide adenine dinucleotide phosphate + Phosphate | cytosol | 1.2.1.41 | CLJU_c06000 | -
L-glutamate 5-semialdehyde dehydratase, reversible | L-Glutamate 5-semialdehyde ⇌ 1-Pyrroline-5-carboxylate + H+ + H2O | cytosol | - | - | -
pyrroline-5-carboxylate reductase | 1-Pyrroline-5-carboxylate + 2 H+ + Nicotinamide adenine dinucleotide phosphate - reduced → Nicotinamide adenine dinucleotide phosphate + L-Proline | cytosol | 1.5.1.2 | CLJU_c37380 | -
pyrroline-5-carboxylate reductase | 1-Pyrroline-5-carboxylate + 2 H+ + Nicotinamide adenine dinucleotide - reduced → Nicotinamide adenine dinucleotide + L-Proline | cytosol | 1.5.1.2, 1.5.99.8 | CLJU_c37380 | -
adenosylmethionine decarboxylase | S-Adenosyl-L-methionine + H+ → S-Adenosylmethioninamine + CO2 | cytosol | 4.1.1.50 | CLJU_c21310 | -
spermidine synthase | S-Adenosylmethioninamine + Putrescine → 5-Methylthioadenosine + H+ + Spermidine | cytosol | 2.5.1.16 | CLJU_c28200 | -
Arginine Deiminase | L-Arginine + H2O → L-Citrulline + Ammonium | cytosol | - | CLJU_c09270 | -
arginase | L-Arginine + H2O → Ornithine + Urea | cytosol | 3.5.3.1 | CLJU_c21930 | -
Putrescine Transaminase | 2-Oxoglutarate + Putrescine → 4-Aminobutanal + L-Glutamate | cytosol | 2.6.1.29, 2.6.1.82 | CLJU_c20470 | -
Aminobutyraldehyde dehydrogenase | 4-Aminobutanal + H2O + Nicotinamide adenine dinucleotide → 4-Aminobutanoate + 2 H+ + Nicotinamide adenine dinucleotide - reduced | cytosol | 1.2.1.-, 1.2.1.19, 1.2.1.3 | - | -
succinate-semialdehyde dehydrogenase (NAD) | H2O + Nicotinamide adenine dinucleotide + Succinic semialdehyde → 2 H+ + Nicotinamide adenine dinucleotide - reduced + Succinate | cytosol | 1.2.1.16, 1.2.1.24 | CLJU_c28090 | -

Genes: CLJU_c21520, CLJU_c21530, CLJU_c21510, CLJU_c21310, CLJU_c21540, CLJU_c09270, CLJU_c21930, CLJU_c06000, CLJU_c05990, CLJU_c28010, CLJU_c09280, CLJU_c25230, CLJU_c42560, CLJU_c37380, CLJU_c20470, CLJU_c28200, CLJU_c28090